Glycine, serine and threonine metabolism in Bacteroides faecis (metagenomic species pangenome msp_0019)
Subsystem of Gut microbiome atlas model msp_0019, a genome-scale metabolic model of Bacteroides faecis (metagenomic species pangenome msp_0019). It holds 25 reactions.
The model file names no subsystems; reactions are grouped by the subsystem or pathway that their identifiers have in BiGG, VMH, KEGG or MetaCyc, so a group may be only a fragment of its pathway.

- CoA + L-2-Amino-acetoacetate => Acetyl-CoA + Glycine in the cytosol. Succinyl-CoA:glycine C-succinyl-transferase(decarboxylating) (EC 2.3.1.29, 2.3.1.37), no gene assigned.
- Glyoxalate + L-Serine <=> Glycine + Hydroxypyruvate in the cytosol. L-Serine:glyoxylate aminotransferase (EC 2.6.1.45), no gene assigned.
- Glycine + Acetaldehyde => L-Threonine in the cytosol. L-Threonine acetaldehyde-lyase (EC 4.1.2.5), no gene assigned.
- H2O + Glycine + 5-10-Methylenetetrahydrofolate <=> L-Serine + Tetrahydrofolate in the cytosol. 5,10-Methylenetetrahydrofolate:glycine hydroxymethyltransferase (EC 2.1.2.1), no gene assigned.
- L-Serine => NH3 + Pyruvate in the cytosol. L-serine ammonia-lyase (EC 4.2.1.13, 4.3.1.15, 4.3.1.17, 4.3.1.19), no gene assigned.
- Pyruvate + L-Serine <=> L-Alanine + Hydroxypyruvate in the cytosol. L-Serine:pyruvate aminotransferase (EC 2.6.1.51), no gene assigned.
- L-Serine + Indoleglycerol phosphate => H2O + L-Tryptophan + Glyceraldehyde3-phosphate in the cytosol. L-Serine hydro-lyase (adding indoleglycerol-phosphate) (EC 4.2.1.20), no gene assigned.
- L-Serine + CDP-diacylglycerol => CMP + H+ + ps_BS in the cytosol. CDPdiacylglycerol:L-serine 3-O-phosphatidyltransferase (EC 2.7.8.8), no gene assigned.
- Tetrahydrofolate + S-Aminomethyldihydrolipoylprotein <=> NH3 + 5-10-Methylenetetrahydrofolate + Dihydrolipolprotein in the cytosol. S-aminomethyldihydrolipoylprotein:(6S)-tetrahydrofolate (EC 2.1.2.10), no gene assigned.
- NAD + Dihydrolipolprotein <=> NADH + H+ + Lipoylprotein in the cytosol. dihydrolipoylprotein:NAD+ oxidoreductase (EC 1.8.1.4), no gene assigned.
- Glycine + H+ + Lipoylprotein => CO2 + S-Aminomethyldihydrolipoylprotein in the cytosol. glycine:lipoylprotein oxidoreductase (decarboxylating and (EC 1.4.4.2), no gene assigned.
- ATP + L-Aspartate + H+ <=> ADP + 4-Phospho-L-aspartate in the cytosol. ATP:L-aspartate 4-phosphotransferase (EC 2.7.2.4), no gene assigned.
- NADP + Phosphate + L-Aspartate4-semialdehyde <=> NADPH + 4-Phospho-L-aspartate in the cytosol. L-Aspartate-4-semialdehyde:NADP+ oxidoreductase (phosphorylating) (EC 1.2.1.11), no gene assigned.
- H2O + phosphoserine => Phosphate + L-Serine + H+ in the cytosol. L-O-Phosphoserine phosphohydrolase (EC 3.1.3.3), no gene assigned.
- H2O + Cystathionine <=> NH3 + L-Cysteine + 2-Oxobutyrate in the cytosol. L-Cystathionine Lysteine-lyase (deaminating) (EC 4.4.1.1), no gene assigned.
- NADH + H+ + L-2-Amino-acetoacetate => NAD + L-Threonine in the cytosol. L-Threonine:NAD+ oxidoreductase (EC 1.1.1.103), no gene assigned.
- NADH + H+ + L-Aspartate4-semialdehyde => NAD + L-Homoserine in the cytosol. L-Homoserine:NAD+ oxidoreductase (EC 1.1.1.3), no gene assigned.
- ATP + L-Homoserine => ADP + O-Phospho-L-homoserine in the cytosol. ATP:L-homoserine O-phosphotransferase (EC 2.7.1.39), no gene assigned.
- H2O + O-Phospho-L-homoserine => Phosphate + H+ + L-Threonine in the cytosol. O-Phospho-L-homoserine phospho-lyase (adding water) (EC 4.2.3.1, 4.2.99.2), no gene assigned.
- NADPH + H+ + L-Aspartate4-semialdehyde => NADP + L-Homoserine in the cytosol. L-Homoserine:NADP+ oxidoreductase (EC 1.1.1.3), no gene assigned.
- L-Allothreonine => Glycine + Acetaldehyde in the cytosol. L-Allothreonine acetaldehyde-lyase (EC 4.1.2.5), no gene assigned.
- NADH + H+ + 3-Phosphonooxypyruvate => NAD + 3-Phosphoglycerate in the cytosol. 3-Phospho-D-glycerate:NAD+ 2-oxidoreductase (EC 1.1.1.95), no gene assigned.
- 2-Oxoglutarate + phosphoserine <=> L-Glutamate + 3-Phosphonooxypyruvate in the cytosol. 3-Phosphoserine:2-oxoglutarate aminotransferase (EC 2.6.1.52), no gene assigned.
- L-Glutamate + L-Aspartate4-semialdehyde <=> 2-Oxoglutarate + L-2,4-Diaminobutyrate in the cytosol. L-2,4-diaminobutyrate:2-oxoglutarate 4-aminotransferase (EC 2.6.1.76), no gene assigned.
- H+ + L-2,4-Diaminobutyrate => CO2 + 1,3-Propanediamine in the cytosol. L-2,4-diaminobutanoate carboxy-lyase (EC 4.1.1.86), no gene assigned.